One subsystem of AGORA2 Clostridium botulinum A2 str Kyoto, a genome-scale metabolic model of Clostridium botulinum A2 str Kyoto, version 2.01: 13 reactions and 13 genes.

1. aconitase (half-reaction A, Citrate hydro-lyase), EC 4.2.1.3
   Citrate <=> cis-Aconitate + H2O  (cytosol)
   Genes: unknown gene and (CLM_RS02335 or WP_012705156.1)

2. aconitase (half-reaction B, Isocitrate hydro-lyase), EC 4.2.1.3
   cis-Aconitate + H2O <=> Isocitrate  (cytosol)
   Genes: unknown gene and (CLM_RS02335 or WP_012705156.1)

3. isocitrate dehydrogenase NAD, EC 1.1.1.41
   Isocitrate + NAD+ <=> 2-Oxoglutarate + CO2 + NADH  (cytosol)
   Genes: 536232.3.432_8.peg

4. isocitrate dehydrogenase (NADP), EC 1.1.1.42
   Isocitrate + NADP+ <=> 2-Oxoglutarate + CO2 + NADPH  (cytosol)

5. 2-oxoglutarate dehydrogenase, EC 1.2.4.2
   2-Oxoglutarate + H+ + Thiamine diphosphate => 3-Carboxy-1-hydroxypropyl-ThPP + CO2  (cytosol)
   Genes: 536232.3.1751_13.peg or 536232.3.1752_13.peg

6. 3-Carboxy-1-hydroxypropyl-ThPP:lipoamide, EC 1.2.4.2
   3-Carboxy-1-hydroxypropyl-ThPP + lipoamide <=> S-Succinyldihydrolipoamide + Thiamine diphosphate  (cytosol)
   Genes: 536232.3.1751_13.peg or 536232.3.1752_13.peg

7. fumarate reductase, EC 1.3.99.1
   2-Demethylmenaquinol 8 + Fumarate => 2-Demethylmenaquinone 8 + Succinate  (cytosol)

8. fumarate reductase, EC 1.3.99.1
   Fumarate + Ubiquinol-8 => Ubiquinone-8 + Succinate  (cytosol)

9. Malate Dehydrogenase, EC 1.1.1.299, 1.1.1.37
   L-malate + NAD+ <=> H+ + NADH + Oxaloacetate  (cytosol)
   Genes: 536232.3.2757_38.peg

10. ITP oxaloacetate carboxy lyase adding ITP phosphoenolpyruvate forming, irreversible
   ITP(3-) + Oxaloacetate => CO2 + IDP(3-) + Phosphoenolpyruvate  (cytosol)
   Genes: WP_012705624.1 or CLM_RS13245

11. phosphoenolpyruvate carboxykinase, EC 4.1.1.49
   ATP + Oxaloacetate => ADP + CO2 + Phosphoenolpyruvate  (cytosol)
   Genes: 536232.3.1199_20.peg

12. 2-oxoglutarate synthase (irreversible)
   CO2 + Reduced ferredoxin + Succinyl-CoA => 2-Oxoglutarate + CoA + Oxidized ferredoxin + H+  (cytosol)
   Genes: CLM_RS18430 or CLM_RS18420 or CLM_RS18425 or CLM_RS18435

13. succinyl-CoA:enzyme N6-(dihydrolipoyl)lysine S-succinyltransferase, irreversible
   dihydrolipoamide + Succinyl-CoA => S-Succinyldihydrolipoamide + CoA  (cytosol)
   Genes: 536232.3.1751_13.peg or 536232.3.1752_13.peg

Subsystem: Citric acid cycle